Cysteine and methionine metabolism in Synechococcus sp. (strain CC9311)
Subsystem of Path2Models BMID000000140655, a genome-scale metabolic model of Synechococcus sp. (strain CC9311). It holds 33 reactions and 37 genes.
The model assigns no subsystems; reactions are grouped by the KEGG pathway of their KEGG reaction, so a group may be only a fragment of its pathway. Arrows are two-way because the pipeline did not curate directions.

1. ATP:L-aspartate 4-phosphotransferase (MNXR861_i), EC 2.7.2.4
   ATP + L-aspartate(1-) <=> 4-phosphonato-L-aspartic acid(2-) + ADP  (intracellular)
   Genes: sync_0075 or MetaCyc_GIVP_75_MONOMER
   KEGG R00480

2. L-Aspartate-4-semialdehyde:NADP+ oxidoreductase (phosphorylating) (MNXR832_i), EC 1.2.1.11
   H(+) + 4-phosphonato-L-aspartic acid(2-) + NADPH <=> L-aspartate 4-semialdehyde + NADP(+) + phosphate  (intracellular)
   Genes: sync_0067 or MetaCyc_GIVP_67_MONOMER
   KEGG R02291

3. L-Homoserine:NAD+ oxidoreductase (MNXR3044_i), EC 1.1.1.3
   H(+) + NADH(2-) + L-aspartate 4-semialdehyde <=> L-homoserine zwitterion + NAD(+)  (intracellular)
   Genes: sync_0941
   KEGG R01773

4. L-homoserine:NADP+ oxidoreductase (MNXR3045_i), EC 1.1.1.3
   H(+) + L-aspartate 4-semialdehyde + NADPH <=> L-homoserine zwitterion + NADP(+)  (intracellular)
   Genes: sync_0941 or MetaCyc_GIVP_941_MONOMER
   KEGG R01775

5. Succinyl-CoA:L-homoserine O-succinyltransferase (MNXR3051_i), EC 2.3.1.46
   CoA + O-succinyl-L-homoserinate(1-) <=> L-homoserine zwitterion + succinyl-CoA(5-)  (intracellular)
   Genes: sync_1181
   KEGG R01777

6. Acetyl-CoA:L-homoserine O-acetyltransferase (MNXR3046_i), EC 2.3.1.31
   CoA + O-acetyl-L-homoserine zwitterion <=> acetyl-CoA(4-) + L-homoserine zwitterion  (intracellular)
   KEGG R01776

7. acetyl-CoA:L-serine O-acetyltransferase (MNXR4808_i), EC 2.3.1.30
   CoA + O-acetyl-L-serine zwitterion <=> acetyl-CoA(4-) + L-serine  (intracellular)
   Genes: sync_0087 or MetaCyc_GIVP_87_MONOMER
   KEGG R00586

8. 5-Methylthio-5-deoxy-D-ribose-1-phosphate ketol-isomerase (MNXR3650_i), EC 5.3.1.23
   S-methyl-5-thio-alpha-D-ribose 1-phosphate(2-) <=> S-methyl-5-thio-D-ribulose 1-phosphate(2-)  (intracellular)
   Genes: sync_2476 or MetaCyc_GIVP_2476_MONOMER
   KEGG R04420

9. S-methyl-5'-thioadenosine:phosphate S-methyl-5-thio-alpha-D-ribosyl-transferase (MNXR3639_i), EC 2.4.2.28
   adenine + S-methyl-5-thio-alpha-D-ribose 1-phosphate(2-) <=> 5'-S-methyl-5'-thioadenosine + phosphate  (intracellular)
   Genes: sync_1385 or MetaCyc_GIVP_1385_MONOMER
   KEGG R01402

10. S-adenosylmethioninamine:putrescine 3-aminopropyltransferase (MNXR4892_i), EC 2.5.1.16
   H(+) + spermidine(3+) + 5'-S-methyl-5'-thioadenosine <=> putrescine + S-adenosylmethioninaminium  (intracellular)
   Genes: sync_2850 or MetaCyc_GIVP_2851_MONOMER
   KEGG R01920

11. S-adenosyl-L-methionine carboxy-lyase [(5-deoxy-5-adenosyl)(3-aminopropyl)methylsulfonium-forming] (MNXR484_i), EC 4.1.1.50
   H(+) + S-adenosyl-L-methionine <=> CO(2) + S-adenosylmethioninaminium  (intracellular)
   Genes: sync_0456 or MetaCyc_GIVP_456_MONOMER
   KEGG R00178

12. S-adenosylmethioninamine:spermidine 3-aminopropyltransferase (MNXR4895_i), EC 2.5.1.16, 2.5.1.22
   H(+) + 5'-S-methyl-5'-thioadenosine + spermine(4+) <=> spermidine(3+) + S-adenosylmethioninaminium  (intracellular)
   Genes: sync_2850
   KEGG R02869

13. S-Adenosyl-L-homocysteine hydrolase (MNXR578_i), EC 3.3.1.1
   S-adenosyl-L-homocysteine + H2O <=> homocysteine zwitterion + adenosine  (intracellular)
   Genes: sync_0108 or MetaCyc_GIVP_108_MONOMER
   KEGG R00192

14. 5-Methyltetrahydrofolate:L-homocysteine S-methyltransferase (MNXR3495_i), EC 2.1.1.13, 2.1.1.14
   L-methionine zwitterion + (6S)-5,6,7,8-tetrahydrofolate <=> homocysteine zwitterion + 5-methyltetrahydrofolate(2-)  (intracellular)
   Genes: sync_1353 or MetaCyc_GIVP_1353_MONOMER
   KEGG R00946

15. O4-succinyl-L-homoserine:hydrogen sulfide S-(3-amino-3-carboxypropyl)transferase (MNXR32404_i), EC 2.5.1.-, 2.5.1.48, 4.2.99.9
   O-succinyl-L-homoserinate(1-) + hydrogen sulfide <=> homocysteine zwitterion + succinate(2-)  (intracellular)
   Genes: sync_0622 or sync_0623
   KEGG R01288

16. O-acetyl-L-homoserine acetate-lyase (L-homocysteine forming) (MNXR14935_i), EC 2.5.1.49
   H(+) + thioredoxin + trioxidosulfanidosulfate(1-) + O-acetyl-L-homoserine zwitterion <=> homocysteine zwitterion + thioredoxin disulfide + acetate + HSO(3)(-)  (intracellular)
   Genes: sync_0622 or sync_0623 or sync_1180
   KEGG R02026

17. O3-acetyl-L-serine:hydrogen-sulfide 2-amino-2-carboxyethyltransferase (MNXR30965_i), EC 2.5.1.47, 2.5.1.49, 2.5.1.65, 4.2.99.8
   acetate + L-cysteine zwitterion <=> O-acetyl-L-serine zwitterion + hydrogen sulfide  (intracellular)
   Genes: sync_0620 or sync_2577 or MetaCyc_GIVP_620_MONOMER or MetaCyc_GIVP_2577_MONOMER
   KEGG R00897

18. O3-Acetyl-L-serine acetate-lyase (adding hydrogen sulfide) (MNXR1354_i), EC 2.5.1.47, 2.5.1.48
   H(+) + S-sulfo-L-cysteine + acetate <=> trioxidosulfanidosulfate(1-) + O-acetyl-L-serine zwitterion  (intracellular)
   Genes: MetaCyc_GIVP_620_MONOMER or MetaCyc_GIVP_2577_MONOMER
   KEGG R03132

19. O-acetyl-L-homoserine:hydrogen sulfide S-(3-amino-3-carboxypropyl)transferase (MNXR30666_i), EC 2.5.1.49, 4.2.99.10, 4.2.99.8
   O-acetyl-L-homoserine zwitterion + hydrogen sulfide <=> homocysteine zwitterion + acetate  (intracellular)
   Genes: sync_1180 or sync_0622 or sync_0623 or MetaCyc_GIVP_1180_MONOMER
   KEGG R01287

20. O-Acetyl-L-homoserine succinate-lyase (adding cysteine) (MNXR3488_i), EC 2.5.1.48, 2.5.1.49, 4.2.99.9
   H(+) + acetate + L-cystathionine dizwitterion <=> L-cysteine zwitterion + O-acetyl-L-homoserine zwitterion  (intracellular)
   Genes: sync_0622 or sync_0623
   KEGG R03217

21. L-cysteine:2-oxoglutarate aminotransferase (MNXR1357_i), EC 2.6.1.1
   2-oxoglutarate + L-cysteine zwitterion <=> 3-mercaptopyruvate + glutamate(1-)  (intracellular)
   Genes: sync_1671
   KEGG R00896

22. L-Cysteine:2-oxoglutarate aminotransferase (MNXR30967_i), EC 2.6.1.1, 2.6.1.3
   2-oxoglutarate + L-cysteine zwitterion <=> 3-mercaptopyruvate + L-glutamate  (intracellular)
   Genes: sync_1671
   KEGG R00895

23. L-cysteate:2-oxoglutarate aminotransferase (MNXR31786_i), EC 2.6.1.1
   2-oxoglutarate + L-cysteate(1-) <=> 3-sulfonatopyruvate(2-) + L-glutamate  (intracellular)
   Genes: sync_1671 or MetaCyc_GIVP_1671_MONOMER
   KEGG R02433

24. 3-sulfino-L-alanine:2-oxoglutarate aminotransferase (MNXR54915_i), EC 2.6.1.-, 2.6.1.1
   2-oxoglutarate + 3-sulfino-L-alanine <=> 3-sulfinyl-pyruvate + L-glutamate  (intracellular)
   Genes: sync_1671
   KEGG R02619

25. O-Succinyl-L-homoserine succinate-lyase (adding cysteine) (MNXR4843_i), EC 2.5.1.48, 4.2.99.9
   H(+) + succinate(2-) + L-cystathionine dizwitterion <=> L-cysteine zwitterion + O-succinyl-L-homoserinate(1-)  (intracellular)
   Genes: sync_0622 or sync_0623 or MetaCyc_GIVP_622_MONOMER or MetaCyc_GIVP_623_MONOMER
   KEGG R03260

26. O-Succinyl-L-homoserine succinate-lyase (deaminating; 2-oxobutanoate-forming) (MNXR4845_i), EC 2.5.1.48, 4.2.99.9
   H(+) + H2O + O-succinyl-L-homoserinate(1-) <=> 2 H(+) + NH4(+) + 2-oxobutanoate + succinate(2-)  (intracellular)
   Genes: sync_0622 or sync_0623 or MetaCyc_GIVP_622_MONOMER or MetaCyc_GIVP_623_MONOMER
   KEGG R00999

27. L-cystathionine L-homocysteine-lyase (deaminating; pyruvate-forming) (MNXR1361_i), EC 4.4.1.8
   H2O + L-cystathionine dizwitterion <=> homocysteine zwitterion + NH4(+) + pyruvate  (intracellular)
   Genes: MetaCyc_GIVP_636_MONOMER
   KEGG R01286

28. S-Adenosyl-L-methionine:L-homocysteine S-methyltransferase (MNXR2929_i), EC 2.1.1.-, 2.1.1.10
   H(+) + S-adenosyl-L-homocysteine + L-methionine zwitterion <=> homocysteine zwitterion + S-adenosyl-L-methionine  (intracellular)
   Genes: sync_1353
   KEGG R00650

29. ATP:L-methionine S-adenosyltransferase (MNXR3487_i), EC 2.5.1.6
   H2O + ATP + L-methionine zwitterion <=> diphosphate(3-) + S-adenosyl-L-methionine + phosphate  (intracellular)
   Genes: sync_0529 or MetaCyc_GIVP_529_MONOMER
   KEGG R00177

30. Trimethylaminoacetate:L-homosysteine S-methyltransferase (MNXR949_i), EC 2.1.1.5
   homocysteine zwitterion + betaine <=> N,N-dimethylglycine zwitterion + L-methionine zwitterion  (intracellular)
   Genes: sync_1353
   KEGG R02821

31. 5-Methyltetrahydropteroyltri-L-glutamate:L-homocysteine S-methyltransferase (MNXR7613_i), EC 2.1.1.14
   homocysteine zwitterion + 5-methyltetrahydropteroyltri-L-glutamate(4-) <=> tetrahydropteroyltri-L-glutamate(4-) + L-methionine zwitterion  (intracellular)
   Genes: sync_1353
   KEGG R04405

32. 1,2-dihydroxy-5-(methylthio)pent-1-en-3-one:oxygen oxidoreductase (formate-forming) (MNXR57228_i), EC 1.13.11.54
   H(+) + 4-methylthio-2-oxobutanoate + formate <=> dioxygen + 1,2-dihydroxy-3-keto-5-methylthiopentene  (intracellular)
   Genes: sync_0589
   KEGG R07364

33. 1,2-dihydroxy-5-(methylthio)pent-1-en-3-one:oxygen oxidoreductase (formate- and CO-forming) (MNXR60401_i), EC 1.13.11.53
   H(+) + dioxygen + 1,2-dihydroxy-3-keto-5-methylthiopentene <=> H(+) + 3-(methylthio)propionate + carbon monoxide(1+) + formate  (intracellular)
   Genes: sync_0589
   KEGG R07363